One subsystem of SRR9221912.asm1 (Gibbons-Lab/2021_microbiome_course_data), a genome-scale metabolic model of an organism or community that the file does not name: 6 reactions and 2 genes.
The model file names no subsystems; reactions are grouped by the subsystem or pathway that their identifiers have in BiGG, VMH, KEGG or MetaCyc, so a group may be only a fragment of its pathway.

1. HMEDS
   2-C-methyl-D-erythritol 2,4-cyclodiphosphate + 2 Reduced ferredoxin → 2 Oxidized ferredoxin + H2O + Hmbpp c  (cytosol)
   Genes: k141_47_399

2. HMEDR
   2 H+ + Hmbpp c + NADH → H2O + Isopentenyl diphosphate + NAD+  (cytosol)

3. Decaprenyl synthase, EC 2.5.1.91
   Farnesyl diphosphate + 7 Isopentenyl diphosphate → All trans Decaprenyl diphosphate + 7 Diphosphate  (cytosol)
   Genes: k141_47_395
   Rhea 27802, 27803; KEGG R09249; MetaNetX MNXR97778

4. Undecaprenyl-diphosphate synthase
   All trans Decaprenyl diphosphate + Isopentenyl diphosphate + H+ → Diphosphate + Undecaprenyl diphosphate  (cytosol)
   Genes: k141_47_395
   MetaNetX MNXR105052

5. IPDPUDCT
   Geranylgeranyl diphosphate + 7 Isopentenyl diphosphate + H+ → 7 Diphosphate + Undecaprenyl diphosphate  (cytosol)
   Genes: k141_47_395

6. 2C-methyl-D-erythritol 2,4 cyclodiphosphate dehydratase
   2-C-methyl-D-erythritol 2,4-cyclodiphosphate + H+ → 1-hydroxy-2-methyl-2-(E)-butenyl 4-diphosphate + H2O  (cytosol)
   Genes: k141_47_399
   MetaNetX MNXR101447

Subsystem: Polyprenyl Metabolism